One subsystem of KBase model GCF_000152825.2, a genome-scale metabolic model of Parvularcula bermudensis HTCC2503: 6 reactions and 4 genes.
The model file names no subsystems; reactions are grouped by the subsystem or pathway that their identifiers have in BiGG, VMH, KEGG or MetaCyc, so a group may be only a fragment of its pathway.

1. 5-methyltetrahydrofolate:NADP+ oxidoreductase, EC 1.5.1.20
   NADP + 5-Methyltetrahydrofolate <=> NADPH + H+ + 5-10-Methylenetetrahydrofolate  (cytosol)
   Genes: PB2503_RS01850

2. 5,10-methylenetetrahydrofolate:NADP+ oxidoreductase, EC 1.5.1.5
   NADP + 5-10-Methylenetetrahydrofolate <=> NADPH + 5-10-Methenyltetrahydrofolate  (cytosol)
   Genes: PB2503_RS04650

3. 5,10-Methenyltetrahydrofolate 5-hydrolase(decyclizing), EC 3.5.4.9
   H2O + 5-10-Methenyltetrahydrofolate <=> H+ + 10-Formyltetrahydrofolate  (cytosol)
   Genes: PB2503_RS04650

4. 5-methyltetrahydrofolate:NAD+ oxidoreductase, EC 1.5.1.20
   NAD + 5-Methyltetrahydrofolate <=> NADH + H+ + 5-10-Methylenetetrahydrofolate  (cytosol)
   Genes: PB2503_RS01850

5. 5,6,7,8-Tetrahydrofolate:NADP+ oxidoreductase, EC 1.5.1.3
   NADP + Tetrahydrofolate <=> NADPH + H+ + Dihydrofolate  (cytosol)
   Genes: PB2503_RS11540 or PB2503_RS07675

6. Dihydrofolate:NADP+ oxidoreductase, EC 1.5.1.3
   NADP + Dihydrofolate <=> NADPH + H+ + Folate  (cytosol)
   Genes: PB2503_RS11540 or PB2503_RS07675

Genes: PB2503_RS01850, PB2503_RS04650, PB2503_RS11540, PB2503_RS07675

Subsystem: One carbon pool by folate